Pentose and glucuronate interconversions in Salmonella enterica subsp enterica serovar Agona str SL483
Subsystem of AGORA2 Salmonella enterica subsp enterica serovar Agona str SL483, a genome-scale metabolic model of Salmonella enterica subsp enterica serovar Agona str SL483, version 2.01. It holds 28 reactions and 52 genes.

- D-ribulose 5-phosphate(2-) <-> D-Arabinose 5-phosphate in the cytosol. arabinose-5-phosphate isomerase (EC 5.3.1.13), encoded by SEAG_RS16755 or (SEAG_RS15215 or SEAG_RS24615). MetaNetX MNXR300.
- D-Altronate -> 2-Dehydro-3-deoxy-D-gluconate + H2O in the cytosol. altronate hydrolase (EC 4.2.1.7), encoded by SEAG_RS03515. MetaNetX MNXR686.
- 2-Dehydro-3-deoxy-D-gluconate + ATP -> 2-Dehydro-3-deoxy-D-gluconate 6-phosphate + ADP + H+ in the cytosol. 2-dehydro-3-deoxygluconokinase (EC 2.7.1.178, 2.7.1.45), encoded by SEAG_RS18240.
- 2-Dehydro-3-deoxy-D-gluconate + NAD+ <-> 2,5-Diketo-3-deoxy-D-gluconate + H+ + NADH in the cytosol. 2-deoxy-D-gluconate 3-dehydrogenase, encoded by WP_000602491.1 or SEAG_RS15210.
- L-arabinose <-> L-Ribulose in the cytosol. L-arabinose isomerase (EC 5.3.1.4), encoded by (SEAG_RS00835 or WP_000151705.1) or (SEAG_RS08290 or WP_001170625.1 or SEAG_RS20600 or SEAG_RS10680 or SEAG_RS10785). MetaNetX MNXR5440.
- 2-Deoxy-D-gluconate + NAD+ <-> 3-Dehydro-2-deoxy-D-gluconate + H+ + NADH in the cytosol. 2-deoxy-D-gluconate 3-dehydrogenase, encoded by WP_000602491.1 or SEAG_RS15210.
- D-ribose <-> D-ribulose in the cytosol. D ribose aldose ketose isomerase, encoded by SEAG_RS06935. MetaNetX MNXR71594.
- L-Galactono-1,4-lactone + O2 <-> L-ascorbate + Hydrogen peroxide + H+ in the cytosol. L-Galactono-1,4-lactone:oxygen 3-oxidoreductase, encoded by WP_000853982.1.
- D-gluconate + NAD+ <-> 5-Dehydro-D-gluconate + H+ + NADH in the cytosol. D-Gluconate:NAD+ 5-oxidoreductase, encoded by WP_000125688.1 or WP_000998688.1.
- gamma-D-Galactonolactone + H2O <-> D-Galactonate + H+ in the cytosol. D-Galactono-1,4-lactone hydroxyacylhydrolase, encoded by WP_000560527.1.
- ATP + D-Galacturonate <-> ADP + D-Galacturonate 1-phosphate in the cytosol. ATP:D-galacturonate 1-phosphotransferase, encoded by WP_000132082.1.
- D-glucuronate <-> D-Fructuronate in the cytosol. glucuronate isomerase (D-glucuronate) (EC 5.3.1.12), encoded by SEAG_RS15850 or WP_000190182.1. MetaNetX MNXR2849.
- D-Mannonate + NAD+ <-> D-Fructuronate + H+ + NADH in the cytosol. Mannonate oxidoreductase (EC 1.1.1.57), encoded by (SEAG_RS15845 or SEAG_RS15535 or WP_001181241.1 or SEAG_RS08085) or (WP_000437132.1 or WP_000379532.1). MetaNetX MNXR3421.
- D-Galacturonate <-> D-Tagaturonate in the cytosol. glucuronate isomerase (D-galacturonate) (EC 5.3.1.12), encoded by SEAG_RS15850 or WP_000190182.1. MetaNetX MNXR84894.
- 3-keto-L-gulonate-6-phosphate + H+ -> CO2 + L-Xylulose 5-phosphate in the cytosol. 3-keto-L-gulonate 6-phosphate decarboxylase (EC 4.1.1.85), encoded by SEAG_RS22255. MetaNetX MNXR3177.
- L-Ribulose 5-phosphate <-> L-Xylulose 5-phosphate in the cytosol. L-ribulose-5-phosphate 3-epimerase (EC 5.1.3.22, 5.-.-.-), encoded by 454166.8.3578_38.peg or 454166.8.4509_37.peg. MetaNetX MNXR5347.
- H+ + (R)-lactaldehyde + NADH <-> (R)-propane-1,2-diol + NAD+ in the cytosol. lacaldehyde reductase (R-propane-1,2-diol forming) (EC 1.1.1.77), encoded by WP_000009261.1 or SEAG_RS14980 or WP_000013562.1. MetaNetX MNXR30684.
- H+ + (R)-lactaldehyde + NADPH <-> (R)-propane-1,2-diol + NADP+ in the cytosol. Lacaldehyde reductase (R-propane-1,2-diol forming), NADPH (EC 1.1.1.21), encoded by SEAG_RS10520. MetaNetX MNXR15079.
- D-Mannonate -> 2-Dehydro-3-deoxy-D-gluconate + H2O in the cytosol. D-mannonate hydrolyase (EC 4.2.1.8), encoded by SEAG_RS15840 or WP_000815487.1. MetaNetX MNXR3617.
- ATP + D-ribulose 5-phosphate(2-) <-> ADP + H+ + D-Ribulose 1,5-bisphosphate in the cytosol. ATP:D-ribulose-5-phosphate 1-phosphotransferase (EC 2.7.1.19), encoded by WP_001274690.1 or SEAG_RS23350. MetaNetX MNXR8268.
- L-Ribulose 5-phosphate <-> D-xylulose 5-phosphate(2-) in the cytosol. L-ribulose-phosphate 4-epimerase (EC 5.1.3.4), encoded by SEAG_RS00830 or WP_000893168.1 or WP_000888680.1. MetaNetX MNXR4588.
- ATP + L-xylulose <-> ADP + H+ + L-Xylulose 1-phosphate in the cytosol. Rhamnulokinase (EC 2.7.1.5), encoded by WP_000143953.1 or SEAG_RS20480. MetaNetX MNXR73818.
- Undecaprenyl phosphate + UDP-D-galactose(2-) <-> alpha-D-Galactosyl-diphosphoundecaprenol + UMP in the cytosol. UDP galactose:undecaprenyl-phosphate galactose phosphotransferase, encoded by SEAG_RS10670.
- UDPglucose <-> H2O + UDP-4-dehydro-6-deoxy-D-glucose in the cytosol. UDP-glucose 4,6-hydro-lyase (UDP-4-dehydro-6-deoxy-D-glucose-forming), encoded by WP_000815487.1 or SEAG_RS15840.
- H2O + 2 NAD+ + UDPglucose <-> 3 H+ + 2 NADH + UDP-D-glucuronate in the cytosol. UDPglucoseNAD+ oxidoreductase (EC 1.1.1.22), encoded by WP_000704825.1 or SEAG_RS10660. MetaNetX MNXR70030.
- aldehydo-D-xylose <-> D-xylulose in the cytosol. xylose isomerase (EC 5.3.1.5), encoded by (WP_001149561.1 or SEAG_RS18500) or (SEAG_RS21330 or WP_000790027.1). MetaNetX MNXR93714.
- 3-dehydro-L-gulonate + NADP+ <-> (4R,5S)-4,5,6-trihydroxy-2,3-dioxohexanoate + H+ + NADPH in the cytosol. 3-Dehydro-L-gulonate:NAD+ 2-oxidoreductase (EC 1.1.1.130), encoded by SEAG_RS18540 or SEAG_RS18540. MetaNetX MNXR5409.
- (4R,5S)-4,5,6-trihydroxy-2,3-dioxohexanoate + H+ + NADH -> 3-dehydro-L-gulonate + NAD+ in the cytosol. 2,3 dioxo-L-gulonate reductase (EC 1.1.1.-), encoded by SEAG_RS18540 or SEAG_RS18540. MetaNetX MNXR1722.